Fructose and mannose metabolism in Pelagibacterium halotolerans (strain JCM 15775 / CGMCC 1.7692 / B2)
Subsystem of Path2Models BMID000000141594, a genome-scale metabolic model of Pelagibacterium halotolerans (strain JCM 15775 / CGMCC 1.7692 / B2). It holds 17 reactions and 19 genes.
The model assigns no subsystems; reactions are grouped by the KEGG pathway of their KEGG reaction, so a group may be only a fragment of its pathway. Arrows are two-way because the pipeline did not curate directions.

1. D-fructose-1,6-bisphosphate D-glyceraldehyde-3-phosphate-lyase (glycerone-phosphate-forming) (MNXR2184_i), EC 4.1.2.13
   D-fructofuranose 1,6-bisphosphate(4-) ⇌ D-glyceraldehyde 3-phosphate + glycerone phosphate  (intracellular)
   Genes: KKY_2475 or MetaCyc_GJXT_2470_MONOMER

2. D-glyceraldehyde-3-phosphate aldose-ketose-isomerase (MNXR5115_i), EC 5.3.1.1
   glycerone phosphate ⇌ D-glyceraldehyde 3-phosphate  (intracellular)
   Genes: KKY_1376 or MetaCyc_GJXT_1371_MONOMER

3. D-Fructose 1-phosphate D-glyceraldehyde-3-phosphate-lyase (MNXR2185_i), EC 4.1.2.13
   D-glyceraldehyde + glycerone phosphate ⇌ D-fructofuranose 1-phosphate(2-)  (intracellular)
   Genes: KKY_2475 or MetaCyc_GJXT_2470_MONOMER

4. D-Fructose-1,6-bisphosphate 1-phosphohydrolase (MNXR39683_i), EC 3.1.3.11
   H2O + D-fructofuranose 1,6-bisphosphate(4-) ⇌ beta-D-fructofuranose 6-phosphate(2-) + phosphate  (intracellular)
   Genes: KKY_1162 or KKY_1691 or MetaCyc_GJXT_1159_MONOMER or MetaCyc_GJXT_1686_MONOMER

5. ATP:D-fructose 6-phosphotransferase (MNXR35952_i), EC 2.7.1.1, 2.7.1.4
   H(+) + ADP + beta-D-fructofuranose 6-phosphate(2-) ⇌ beta-D-fructofuranose + ATP  (intracellular)
   Genes: KKY_2738 or MetaCyc_GJXT_2733_MONOMER or MetaCyc_GJXT_3347_MONOMER

6. alpha-D-Glucose aldose-ketose-isomerase (MNXR59201_i), EC 5.3.1.5
   alpha-D-glucose ⇌ beta-D-fructofuranose  (intracellular)
   Genes: KKY_3387

7. D-Mannitol:NAD+ 2-oxidoreductase (MNXR56588_i), EC 1.1.1.11, 1.1.1.67
   H(+) + NADH(2-) + beta-D-fructofuranose ⇌ D-mannitol + NAD(+)  (intracellular)
   Genes: KKY_3902

8. D-Mannitol-1-phosphate:NAD+ 5-oxidoreductase (MNXR35749_i), EC 1.1.1.140, 1.1.1.17
   H(+) + NADH(2-) + beta-D-fructofuranose 6-phosphate(2-) ⇌ NAD(+) + D-sorbitol-6-phosphate  (intracellular)
   Genes: MetaCyc_GJXT_3105_MONOMER

9. ATP:D-fructose-6-phosphate 1-phosphotransferase (MNXR39694_i), EC 2.7.1.11
   H(+) + D-fructofuranose 1,6-bisphosphate(4-) + ADP ⇌ ATP + beta-D-fructofuranose 6-phosphate(2-)  (intracellular)
   Genes: KKY_1162 or KKY_1691

10. diphosphate:D-fructose-6-phosphate 1-phosphotransferase (MNXR39690_i), EC 2.7.1.90
   H(+) + D-fructofuranose 1,6-bisphosphate(4-) + phosphate ⇌ diphosphate(3-) + beta-D-fructofuranose 6-phosphate(2-)  (intracellular)
   Genes: KKY_1162 or KKY_1691

11. D-mannose-6-phosphate aldose-ketose-isomerase (MNXR35641_i), EC 5.3.1.8
   beta-D-fructofuranose 6-phosphate(2-) ⇌ D-mannopyranose 6-phosphate(2-)  (intracellular)
   Genes: MetaCyc_GJXT_3122_MONOMER

12. Protein-N(pai)-phosphohistidine:sugar N(pai)-phosphotransferase (MNXR15097_i), EC 2.7.1.69
   2 H(+) + D-mannopyranose 6-phosphate(2-) + Protein histidine ⇌ D-mannopyranose + Protein N(pi)-phospho-L-histidine  (intracellular)
   Genes: KKY_3509

13. ATP:D-mannose 6-phosphotransferase (MNXR2949_i), EC 2.7.1.1, 2.7.1.7
   H(+) + D-mannopyranose 6-phosphate(2-) + ADP ⇌ D-mannopyranose + ATP  (intracellular)
   Genes: KKY_3509

14. D-mannose 6-phosphate 1,6-phosphomutase (MNXR4351_i), EC 5.4.2.8
   alpha-D-mannose 1-phosphate(2-) ⇌ D-mannopyranose 6-phosphate(2-)  (intracellular)
   Genes: KKY_3130 or MetaCyc_GJXT_3123_MONOMER

15. GTP:alpha-D-mannose-1-phosphate guanylyltransferase (MNXR3412_i), EC 2.7.7.13
   H(+) + GTP + alpha-D-mannose 1-phosphate(2-) ⇌ diphosphate(3-) + GDP-alpha-D-mannose  (intracellular)
   Genes: KKY_3129 or MetaCyc_GJXT_3122_MONOMER

16. GDP:D-mannose-1-phosphate guanylyltransferase (MNXR55693_i), EC 2.7.7.22
   H(+) + GDP-alpha-D-mannose + phosphate ⇌ H(+) + GDP(2-) + alpha-D-mannose 1-phosphate(2-)  (intracellular)
   Genes: KKY_3129 or MetaCyc_GJXT_3122_MONOMER

17. R02438 (MNXR15054_i)
   L-rhamnofuranose ⇌ L-rhamnopyranose  (intracellular)

Genes: KKY_2475, MetaCyc_GJXT_2470_MONOMER, KKY_1376, MetaCyc_GJXT_1371_MONOMER, KKY_1162, KKY_1691, MetaCyc_GJXT_1159_MONOMER, MetaCyc_GJXT_1686_MONOMER, KKY_3387, KKY_3902, KKY_3509, KKY_2738, MetaCyc_GJXT_2733_MONOMER, MetaCyc_GJXT_3347_MONOMER, KKY_3130, MetaCyc_GJXT_3123_MONOMER, KKY_3129, MetaCyc_GJXT_3122_MONOMER, MetaCyc_GJXT_3105_MONOMER